Tryptophan metabolism in Sulfurimonas autotrophica (strain ATCC BAA-671 / DSM 16294 / JCM 11897 / OK10)
Subsystem of Path2Models BMID000000141804, a genome-scale metabolic model of Sulfurimonas autotrophica (strain ATCC BAA-671 / DSM 16294 / JCM 11897 / OK10). It holds 2 reactions and 3 genes.
The model assigns no subsystems; reactions are grouped by the KEGG pathway of their KEGG reaction, so a group may be only a fragment of its pathway. Arrows are two-way because the pipeline did not curate directions.

reaction | equation | compartment | EC | gene rule | PMID
MNXR3912_i: 3-Indoleacetonitrile aminohydrolase | H(+) + indole-3-acetonitrile + 2 H2O <=> H(+) + NH4(+) + indole-3-acetate | intracellular | 3.5.5.1 | MetaCyc_GH0V_10_MONOMER or MetaCyc_GH0V_810_MONOMER or MetaCyc_GH0V_885_MONOMER | -
MNXR4558_i: R04293 | H2O + quinolinate(2-) <=> cis,cis-2-amino-3-(3-oxoprop-1-enyl)but-2-enedioate | intracellular | - | - | -

Genes: MetaCyc_GH0V_10_MONOMER, MetaCyc_GH0V_810_MONOMER, MetaCyc_GH0V_885_MONOMER